AGORA2 Staphylococcus aureus M0844: Lysine metabolism
Organism: Staphylococcus aureus M0844
8 reactions and 8 genes.

1. 4-hydroxy-tetrahydrodipicolinate synthase (4HTHDS)
   L-Aspartate 4-semialdehyde + Pyruvate <=> 4-hydroxy-tetrahydrodipicolinate + H2O + H+  (cytosol)
   Genes: 1158700.3.1981.peg

2. 4-hydroxy-tetrahydrodipicolinate reductase (4HTHDR)
   4-hydroxy-tetrahydrodipicolinate + H+ + NADH <=> H2O + NAD+ + 2,3,4,5-Tetrahydrodipicolinate  (cytosol)
   Genes: 1158700.3.1982.peg

3. L,L-diaminopimelate aminotransferase (irreversible) (26DAPLLATi)
   L-glutamate + H2O + H+ + 2,3,4,5-Tetrahydrodipicolinate => LL-2,6-Diaminoheptanedioate + 2-Oxoglutarate  (cytosol)
   Genes: 1158700.3.1983.peg

4. diaminopimelate epimerase (DAPE), EC 5.1.1.7
   LL-2,6-Diaminoheptanedioate <=> meso-2,6-Diaminoheptanedioate  (cytosol)
   Genes: U3M_RS13965

5. diaminopimelate decarboxylase (DAPDC), EC 4.1.1.20
   meso-2,6-Diaminoheptanedioate + H+ => CO2 + L-lysine  (cytosol)
   Genes: 1158700.3.2320_21.peg

6. lysine decarboxylase (LYSDC), EC 4.1.1.18
   H+ + L-lysine => 1,5-Diaminopentane + CO2  (cytosol)
   Genes: U3M_RS09460

7. Acetyl-L,L-diaminopimelate aminotransferase (ACEDIPIT), EC 2.6.1.-
   2-Oxoglutarate + N6-Acetyl-LL-2,6-diaminoheptanedioate <=> N Acetyl L 2 amino 6 oxopimelate + L-glutamate  (cytosol)
   Genes: 1158700.3.1984.peg

8. N-acetyl-L,L-diaminopimelate deacetylase irreversible (DAPDAi)
   H2O + N6-Acetyl-LL-2,6-diaminoheptanedioate => LL-2,6-Diaminoheptanedioate + Acetate  (cytosol)
   Genes: 1158700.3.1985_18.peg

Genes: 1158700.3.1983.peg, 1158700.3.1982.peg, 1158700.3.1981.peg, 1158700.3.1984.peg, 1158700.3.1985_18.peg, 1158700.3.2320_21.peg, U3M_RS13965, U3M_RS09460